# 2-Oxocarboxylic acid metabolism - Defluviitoga tunisiensis
KEGG pathway dtn01210
Organism: Defluviitoga tunisiensis (Prokaryotes > Bacteria > Thermotogota > Defluviitoga)
The steps and any description are KEGG's general ones. This genome's genes are matched to them by orthology.
Class: Pathway map

2-Oxocarboxylic acids, also called 2-oxo acids and alpha-keto acids, are the most elementary set of metabolites that includes pyruvate (2-oxopropanoate), 2-oxobutanoate, oxaloacetate (2-oxosuccinate) and 2-oxoglutarate. This diagram illustrates the architecture of chain extension and modification reaction modules for 2-oxocarboxylic acids. The chain extension module RM001 is a tricarboxylic pathway where acetyl-CoA derived carbon is used to extend the chain length by one. The chain modification modules RM002 (including RM032) and RM033, together with a reductive amination step (RC00006 or RC00036), generate basic and branched-chain amino acids, respectively. The modification module RM030 is used in the biosynthesis of glucosinolates, a class of plant secondary metabolites, for conversion to oxime followed by addition of thio-glucose moiety. Furthermore, the chain extension from 2-oxoadipate to 2-oxosuberate is followed by coenzyme B biosynthesis in methonogenic archaea.

[Valine/isoleucine biosynthesis, pyruvate => valine / 2-oxobutanoate => isoleucine (module M00019, complete in this genome)]
1) Pyruvate => (S)-2-Acetolactate. (S)-2-Acetolactate + CO2 <=> 2 Pyruvate (R00226, EC 2.2.1.6). Catalysed by acetolactate synthase I/II/III large subunit: ilvB (DTL3_1468); acetolactate synthase I/III small subunit: DTL3_1469.
2) (S)-2-Acetolactate <=> 3-Hydroxy-3-methyl-2-oxobutanoic acid (R05071, EC 1.1.1.86). Catalysed by ketol-acid reductoisomerase: ilvC (DTL3_1470).
3) 3-Hydroxy-3-methyl-2-oxobutanoic acid => (R)-2,3-Dihydroxy-3-methylbutanoate. (R)-2,3-Dihydroxy-3-methylbutanoate + NADP+ <=> 3-Hydroxy-3-methyl-2-oxobutanoic acid + NADPH + H+ (R04440, EC 1.1.1.86). Catalysed by ketol-acid reductoisomerase: ilvC.
  Alternative to steps 2-3: (S)-2-Acetolactate => (R)-2,3-Dihydroxy-3-methylbutanoate. (R)-2,3-Dihydroxy-3-methylbutanoate + NADP+ <=> (S)-2-Acetolactate + NADPH + H+ (R04439, EC 1.1.1.86). Catalysed by ketol-acid reductoisomerase: ilvC.
4) (R)-2,3-Dihydroxy-3-methylbutanoate => 3-Methyl-2-oxobutanoic acid. (R)-2,3-Dihydroxy-3-methylbutanoate <=> 3-Methyl-2-oxobutanoic acid + H2O (R04441, EC 4.2.1.9). Catalysed by dihydroxy-acid dehydratase: ilvD (DTL3_1467).
5) 3-Methyl-2-oxobutanoic acid <=> L-Valine. L-Valine + 2-Oxoglutarate <=> 3-Methyl-2-oxobutanoic acid + L-Glutamate (R01214, EC 2.6.1.42). Catalysed by branched-chain amino acid aminotransferase: DTL3_1808.
6) New starting compound: 2-Oxobutanoate => (S)-2-Aceto-2-hydroxybutanoate. Pyruvate + 2-Oxobutanoate <=> (S)-2-Aceto-2-hydroxybutanoate + CO2 (R08648, EC 2.2.1.6). Catalysed by acetolactate synthase I/II/III large subunit: ilvB; acetolactate synthase I/III small subunit: DTL3_1469.
7) (S)-2-Aceto-2-hydroxybutanoate <=> (R)-3-Hydroxy-3-methyl-2-oxopentanoate (R05069, EC 1.1.1.86). Catalysed by ketol-acid reductoisomerase: ilvC.
8) (R)-3-Hydroxy-3-methyl-2-oxopentanoate => (R)-2,3-Dihydroxy-3-methylpentanoate. (R)-2,3-Dihydroxy-3-methylpentanoate + NADP+ <=> (R)-3-Hydroxy-3-methyl-2-oxopentanoate + NADPH + H+ (R05068, EC 1.1.1.86). Catalysed by ketol-acid reductoisomerase: ilvC.
9) (R)-2,3-Dihydroxy-3-methylpentanoate => (S)-3-Methyl-2-oxopentanoic acid. (R)-2,3-Dihydroxy-3-methylpentanoate <=> (S)-3-Methyl-2-oxopentanoic acid + H2O (R05070, EC 4.2.1.9). Catalysed by dihydroxy-acid dehydratase: ilvD.
10) (S)-3-Methyl-2-oxopentanoic acid <=> L-Isoleucine. L-Isoleucine + 2-Oxoglutarate <=> (S)-3-Methyl-2-oxopentanoic acid + L-Glutamate (R02199, EC 2.6.1.42). Catalysed by branched-chain amino acid aminotransferase: DTL3_1808.

[Ornithine biosynthesis, glutamate => ornithine (module M00028, complete in this genome)]
1) L-Glutamate => N-Acetyl-L-glutamate. Acetyl-CoA + L-Glutamate <=> CoA + N-Acetyl-L-glutamate (R00259, EC 2.3.1.1). Catalysed by glutamate N-acetyltransferase / amino-acid N-acetyltransferase: argJ (DTL3_1465).
2) N-Acetyl-L-glutamate => N-Acetyl-L-glutamate 5-phosphate. ATP + N-Acetyl-L-glutamate <=> ADP + N-Acetyl-L-glutamate 5-phosphate (R02649, EC 2.7.2.8). Catalysed by acetylglutamate kinase: argB (DTL3_1464).
3) N-Acetyl-L-glutamate 5-phosphate => N-Acetyl-L-glutamate 5-semialdehyde. N-Acetyl-L-glutamate 5-semialdehyde + Orthophosphate + NADP+ <=> N-Acetyl-L-glutamate 5-phosphate + NADPH + H+ (R03443, EC 1.2.1.38). Catalysed by N-acetyl-gamma-glutamyl-phosphate reductase: argC (DTL3_1460).
4) N-Acetyl-L-glutamate 5-semialdehyde => N-Acetylornithine. N-Acetylornithine + 2-Oxoglutarate <=> N-Acetyl-L-glutamate 5-semialdehyde + L-Glutamate (R02283, EC 2.6.1.11). Catalysed by acetylornithine/N-succinyldiaminopimelate aminotransferase: argD1 (DTL3_1463), argD3 (DTL3_1853).
5) N-Acetylornithine => L-Ornithine. N-Acetylornithine + L-Glutamate <=> L-Ornithine + N-Acetyl-L-glutamate (R02282, EC 2.3.1.35). Catalysed by glutamate N-acetyltransferase / amino-acid N-acetyltransferase: argJ.

[Leucine biosynthesis, 2-oxoisovalerate => 2-oxoisocaproate (module M00432, complete in this genome)]
1) 3-Methyl-2-oxobutanoic acid + Acetyl-CoA => alpha-Isopropylmalate. alpha-Isopropylmalate + CoA <=> Acetyl-CoA + 3-Methyl-2-oxobutanoic acid + H2O (R01213, EC 2.3.3.13). Catalysed by 2-isopropylmalate synthase: leuA (DTL3_1471), DTL3_1475.
2) alpha-Isopropylmalate => (2R,3S)-3-Isopropylmalate. alpha-Isopropylmalate <=> 2-Isopropylmaleate + H2O (R03968, EC 4.2.1.33). Catalysed by 3-isopropylmalate/(R)-2-methylmalate dehydratase large subunit: leuC1 (DTL3_1458), leuC (DTL3_1472); 3-isopropylmalate/(R)-2-methylmalate dehydratase small subunit: DTL3_1457, leuD (DTL3_1473). Then: (2R,3S)-3-Isopropylmalate <=> 2-Isopropylmaleate + H2O (R04001, EC 4.2.1.33). Catalysed by 3-isopropylmalate/(R)-2-methylmalate dehydratase large subunit: leuC1, leuC; 3-isopropylmalate/(R)-2-methylmalate dehydratase small subunit: DTL3_1457, leuD.
3) (2R,3S)-3-Isopropylmalate => 4-Methyl-2-oxopentanoate. (2R,3S)-3-Isopropylmalate + NAD+ <=> (2S)-2-Isopropyl-3-oxosuccinate + NADH + H+ (R04426, EC 1.1.1.85). Catalysed by 3-isopropylmalate dehydrogenase: leuB (DTL3_1474). Then: 4-Methyl-2-oxopentanoate + CO2 <=> (2S)-2-Isopropyl-3-oxosuccinate (R01652). Non-enzymatic.

[Isoleucine biosynthesis, pyruvate => 2-oxobutanoate (module M00535, partly present)]
1) Pyruvate => (R)-2-Methylmalate. Reaction R07399. No gene is listed for this step.
2) (R)-2-Methylmalate => 2-Methylmaleate. (R)-2-Methylmalate <=> 2-Methylmaleate + H2O (R03896, EC 4.2.1.35). Catalysed by 3-isopropylmalate/(R)-2-methylmalate dehydratase large subunit: leuC1, leuC; 3-isopropylmalate/(R)-2-methylmalate dehydratase small subunit: DTL3_1457, leuD.
3) 2-Methylmaleate => D-erythro-3-Methylmalate. 2-Methylmaleate + H2O <=> D-erythro-3-Methylmalate (R03898, EC 4.2.1.35). Catalysed by 3-isopropylmalate/(R)-2-methylmalate dehydratase large subunit: leuC1, leuC; 3-isopropylmalate/(R)-2-methylmalate dehydratase small subunit: DTL3_1457, leuD.
4) D-erythro-3-Methylmalate => 2-Oxobutanoate. 2-Oxobutanoate + CO2 + NADH + H+ <=> D-erythro-3-Methylmalate + NAD+ (R00994, EC 1.1.1.85). Catalysed by 3-isopropylmalate dehydrogenase: leuB.

[Further reactions]
  Isocitrate => 2-Oxoglutarate. Isocitrate + NAD+ <=> 2-Oxoglutarate + CO2 + NADH + H+ (R00709, EC 1.1.1.41). Catalysed by isocitrate dehydrogenase (NAD+): l(1)G0156 (DTL3_1456).
  L-Aspartate => 4-Phospho-L-aspartate. ATP + L-Aspartate <=> ADP + 4-Phospho-L-aspartate (R00480, EC 2.7.2.4). Catalysed by aspartate kinase: lysC (DTL3_1854).
  4-Phospho-L-aspartate => L-Aspartate 4-semialdehyde. L-Aspartate 4-semialdehyde + Orthophosphate + NADP+ <=> 4-Phospho-L-aspartate + NADPH + H+ (R02291, EC 1.2.1.11). Catalysed by aspartate-semialdehyde dehydrogenase: asd (DTL3_1859).
  Links 2-Oxoglutarate + L-Phenylalanine and L-Glutamate + Phenylpyruvate. L-Phenylalanine + 2-Oxoglutarate <=> Phenylpyruvate + L-Glutamate (R00694, EC 2.6.1.1). Catalysed by aspartate aminotransferase: DTL3_0407, aspC (DTL3_1271).
  Links 2-Oxoglutarate + L-Tyrosine and L-Glutamate + 3-(4-Hydroxyphenyl)pyruvate. L-Tyrosine + 2-Oxoglutarate <=> 3-(4-Hydroxyphenyl)pyruvate + L-Glutamate (R00734, EC 2.6.1.1). Catalysed by aspartate aminotransferase: DTL3_0407, aspC.
  2-Oxoglutarate => Succinyl-CoA. 2 Reduced ferredoxin + Succinyl-CoA + CO2 + 2 H+ <=> 2 Oxidized ferredoxin + 2-Oxoglutarate + CoA (R01197, EC 1.2.7.11, 1.2.7.3). Catalysed by 2-oxoglutarate/2-oxoacid ferredoxin oxidoreductase subunit alpha: DTL3_1174, korA (DTL3_1243), vorB (DTL3_1569); 2-oxoglutarate/2-oxoacid ferredoxin oxidoreductase subunit beta: korB (DTL3_0268), DTL3_1175, vorA (DTL3_1568); 2-oxoglutarate ferredoxin oxidoreductase subunit delta: DTL3_1242, DTL3_1570; 2-oxoglutarate ferredoxin oxidoreductase subunit gamma: DTL3_0269, DTL3_1567.
  2-Oxoglutarate => Succinyl-CoA. 2-Oxoglutarate + CoA + NAD+ <=> Succinyl-CoA + CO2 + NADH + H+ (R08549, EC 1.2.1.105). Catalysed by dihydrolipoyl dehydrogenase: DTL3_0584.
  2-Oxoadipate => Glutaryl-CoA. 2-Oxoadipate + CoA + NAD+ <=> Glutaryl-CoA + CO2 + NADH + H+ (R01933, EC 1.2.1.-). Catalysed by dihydrolipoyl dehydrogenase: DTL3_0584.
  2-Oxoadipate <=> L-2-Aminoadipate. L-2-Aminoadipate + 2-Oxoglutarate <=> 2-Oxoadipate + L-Glutamate (R01939, EC 2.6.1.39). Catalysed by 2-aminoadipate transaminase: DTL3_1476.
  Pyruvate => Acetyl-CoA. Pyruvate + CoA + NAD+ <=> Acetyl-CoA + CO2 + NADH + H+ (R00209, EC 1.2.1.104). Catalysed by dihydrolipoyl dehydrogenase: DTL3_0584.
  Pyruvate => Acetyl-CoA. 2 Reduced ferredoxin + Acetyl-CoA + CO2 + 2 H+ <=> 2 Oxidized ferredoxin + Pyruvate + CoA (R01196, EC 1.2.7.1, 1.2.7.11). Catalysed by pyruvate ferredoxin oxidoreductase alpha subunit: porA (DTL3_0628); pyruvate ferredoxin oxidoreductase beta subunit: porB (DTL3_0627); pyruvate ferredoxin oxidoreductase delta subunit: DTL3_0629; pyruvate ferredoxin oxidoreductase gamma subunit: porC (DTL3_0630); 2-oxoglutarate/2-oxoacid ferredoxin oxidoreductase subunit alpha: DTL3_1174, korA, vorB; 2-oxoglutarate/2-oxoacid ferredoxin oxidoreductase subunit beta: korB, DTL3_1175, vorA.
  3-Methyl-2-oxobutanoic acid => 2-Methylpropanoyl-CoA. 3-Methyl-2-oxobutanoic acid + CoA + NAD+ <=> 2-Methylpropanoyl-CoA + CO2 + NADH + H+ (R01210, EC 1.2.1.25). Catalysed by dihydrolipoyl dehydrogenase: DTL3_0584.
  2-Oxobutanoate => Propanoyl-CoA. 2 Oxidized ferredoxin + 2-Oxobutanoate + CoA <=> 2 Reduced ferredoxin + Propanoyl-CoA + CO2 + 2 H+ (R01199, EC 1.2.7.1). Catalysed by pyruvate ferredoxin oxidoreductase alpha subunit: porA; pyruvate ferredoxin oxidoreductase beta subunit: porB; pyruvate ferredoxin oxidoreductase delta subunit: DTL3_0629; pyruvate ferredoxin oxidoreductase gamma subunit: porC.
  2-Oxobutanoate <=> (S)-2-Aminobutanoate. (S)-2-Aminobutanoate + 2-Oxoglutarate <=> 2-Oxobutanoate + L-Glutamate (R10991, EC 2.6.1.42). Catalysed by branched-chain amino acid aminotransferase: DTL3_1808.
  (S)-3-Methyl-2-oxopentanoic acid => (S)-2-Methylbutanoyl-CoA. (S)-3-Methyl-2-oxopentanoic acid + CoA + NAD+ <=> (S)-2-Methylbutanoyl-CoA + CO2 + NADH + H+ (R03171, EC 1.2.1.25). Catalysed by dihydrolipoyl dehydrogenase: DTL3_0584.
  Oxaloacetate <=> L-Aspartate. L-Aspartate + 2-Oxoglutarate <=> Oxaloacetate + L-Glutamate (R00355, EC 2.6.1.1). Catalysed by aspartate aminotransferase: DTL3_0407, aspC.
  alpha-Isopropylmalate => (2R,3S)-3-Isopropylmalate. (2R,3S)-3-Isopropylmalate <=> alpha-Isopropylmalate (R10170, EC 4.2.1.33). Catalysed by 3-isopropylmalate/(R)-2-methylmalate dehydratase large subunit: leuC1, leuC; 3-isopropylmalate/(R)-2-methylmalate dehydratase small subunit: DTL3_1457, leuD.
  (2R,3S)-3-Isopropylmalate => 4-Methyl-2-oxopentanoate. (2R,3S)-3-Isopropylmalate + NAD+ <=> 4-Methyl-2-oxopentanoate + CO2 + NADH + H+ (R10052, EC 1.1.1.85). Catalysed by 3-isopropylmalate dehydrogenase: leuB.
  4-Methyl-2-oxopentanoate <=> L-Leucine. L-Leucine + 2-Oxoglutarate <=> 4-Methyl-2-oxopentanoate + L-Glutamate (R01090, EC 2.6.1.42). Catalysed by branched-chain amino acid aminotransferase: DTL3_1808.
  4-Methyl-2-oxopentanoate => 3-Methylbutanoyl-CoA. 4-Methyl-2-oxopentanoate + CoA + NAD+ <=> 3-Methylbutanoyl-CoA + CO2 + NADH + H+ (R01651, EC 1.2.1.25). Catalysed by dihydrolipoyl dehydrogenase: DTL3_0584.
  L-Alanine <=> Pyruvate. L-Alanine + Glyoxylate <=> Pyruvate + Glycine (R00369, EC 2.6.1.-). Catalysed by 2-aminoadipate transaminase: DTL3_1476.
  2-(2'-Methylthio)ethylmalic acid <=> 3-(2'-Methylthio)ethylmalic acid (R08620, EC 4.2.1.170). Catalysed by 3-isopropylmalate/(R)-2-methylmalate dehydratase large subunit: leuC1, leuC.
  Links 2-Oxo-5-methylthiopentanoic acid and Homomethionine. 2-Oxo-5-methylthiopentanoic acid + L-Amino acid <=> Homomethionine + 2-Oxo acid (R08622, EC 2.6.1.-). Catalysed by branched-chain amino acid aminotransferase: DTL3_1808.
  2-(3'-Methylthio)propylmalic acid <=> 3-(3'-Methylthio)propylmalic acid (R08624, EC 4.2.1.170). Catalysed by 3-isopropylmalate/(R)-2-methylmalate dehydratase large subunit: leuC1, leuC.
  Links 2-Oxo-6-methylthiohexanoic acid and Dihomomethionine. 2-Oxo-6-methylthiohexanoic acid + L-Amino acid <=> Dihomomethionine + 2-Oxo acid (R08626, EC 2.6.1.-). Catalysed by branched-chain amino acid aminotransferase: DTL3_1808.
  2-(4'-Methylthio)butylmalic acid <=> 3-(4'-Methylthio)butylmalic acid (R08628, EC 4.2.1.170). Catalysed by 3-isopropylmalate/(R)-2-methylmalate dehydratase large subunit: leuC1, leuC.
  2-(5'-Methylthio)pentylmalic acid <=> 3-(5'-Methylthio)pentylmalic acid (R08634, EC 4.2.1.170). Catalysed by 3-isopropylmalate/(R)-2-methylmalate dehydratase large subunit: leuC1, leuC.
  2-(6'-Methylthio)hexylmalic acid <=> 3-(6'-Methylthio)hexylmalic acid (R08641, EC 4.2.1.170). Catalysed by 3-isopropylmalate/(R)-2-methylmalate dehydratase large subunit: leuC1, leuC.
  2-(7'-Methylthio)heptylmalic acid <=> 3-(7'-Methylthio)heptylmalic acid (R08645, EC 4.2.1.170). Catalysed by 3-isopropylmalate/(R)-2-methylmalate dehydratase large subunit: leuC1, leuC.

[Modules complete in this genome]
  Valine/isoleucine biosynthesis, pyruvate => valine / 2-oxobutanoate => isoleucine (M00019)
  Ornithine biosynthesis, glutamate => ornithine (M00028)
  Leucine biosynthesis, 2-oxoisovalerate => 2-oxoisocaproate (M00432)
  Pyruvate oxidation, pyruvate => acetyl-CoA (M00307)

[Related pathways]
  Citrate cycle (TCA cycle); Arginine biosynthesis; Alanine, aspartate and glutamate metabolism; Glycine, serine and threonine metabolism; Cysteine and methionine metabolism; Valine, leucine and isoleucine biosynthesis; Lysine biosynthesis; Lysine degradation; Pyruvate metabolism; Propanoate metabolism; Methane metabolism
